Glycine and Serine Metabolism in an organism or community that the file does not name
Subsystem of GintestinalisAssemblageBGS (maureencarey/paradigm), a genome-scale metabolic model of an organism or community that the file does not name. It holds 7 reactions and 7 genes.
The model file names no subsystems; reactions are grouped by the subsystem or pathway that their identifiers have in BiGG, VMH, KEGG or MetaCyc, so a group may be only a fragment of its pathway.

1. D-serine dehydrogenase (DSERDHr)
   NADP+ + D-Serine => 2-Aminomalonate semialdehyde + H+ + NADPH  (cytosol)
   Genes: GL50581_1756-t26_1-p1

2. Phosphoserine transaminase (PSERT), EC 2.6.1.52
   3-Phosphohydroxypyruvate + L-Glutamate => 2-Oxoglutarate + O-Phospho-L-serine  (cytosol)
   Genes: GL50581_3924-t26_1-p1

3. L-serine deaminase (SERD_L), EC 4.3.1.17, 4.3.1.19, 4.3.1.15
   L-Serine => Ammonium + Pyruvate  (cytosol)
   Genes: (GL50581_4130-t26_1-p1 and GL50581_4130-t26_1-p1) or GL50581_1511-t26_1-p1 or GL50581_2009-t26_1-p1 or GL50581_4130-t26_1-p1

4. Sarcosine oxidase (SARCOX), EC 1.5.3.1
   H2O + O2 + Sarcosine => Formaldehyde + Glycine + Hydrogen peroxide  (cytosol)
   Genes: GL50581_2252-t26_1-p1

5. Glycine C-acetyltransferase (GLYAT), EC 2.3.1.37, 2.3.1.29
   Acetyl-CoA + Glycine => L-2-Amino-3-oxobutanoate + CoA  (cytosol)
   Genes: GL50581_1960-t26_1-p1

6. L-serine dehydrogenase (LSERDHr), EC 1.1.1.276
   NADP+ + L-Serine => 2-Aminomalonate semialdehyde + H+ + NADPH  (cytosol)
   Genes: GL50581_1756-t26_1-p1

7. Alanine glyoxylate aminotransferase  irreversible (AGTi), EC 2.6.1.44
   L-Alanine + Glyoxylate => Glycine + Pyruvate  (cytosol)
   Genes: GL50581_3924-t26_1-p1